Path2Models BMID000000140931: Tryptophan metabolism
Organism: Elusimicrobium minutum (strain Pei191)
3 reactions and 3 genes.
The model assigns no subsystems; reactions are grouped by the KEGG pathway of their KEGG reaction, so a group may be only a fragment of its pathway. Arrows are two-way because the pipeline did not curate directions.

1. R04293
   H2O + quinolinate(2-) ⇌ cis,cis-2-amino-3-(3-oxoprop-1-enyl)but-2-enedioate  (intracellular)
   KEGG R04293

2. L-tryptophan indole-lyase (deaminating; pyruvate-forming), EC 4.1.99.1
   H2O + L-tryptophan zwitterion ⇌ NH4(+) + pyruvate + indole  (intracellular)
   Genes: MetaCyc_GHM0_965_MONOMER
   KEGG R00673

3. Indole-3-acetamide amidohydrolase, EC 3.5.1.4
   H2O + indole-3-acetamide ⇌ NH4(+) + indole-3-acetate  (intracellular)
   Genes: MetaCyc_GHM0_863_MONOMER or MetaCyc_GHM0_69_MONOMER
   KEGG R03096